Peptide metabolism in Blautia nov ERR2230099
Subsystem of AGORA2 Blautia nov ERR2230099, a genome-scale metabolic model of Blautia nov ERR2230099, version 2.01. It holds 18 reactions and 2 genes.

1. Hydrolysis of L-alanyl-L-aspartate, EC 3.4.11.23
   L-alanyl-L-aspartate + H2O <-> L-alanine + L-aspartate  (cytosol)
   Genes: ERR2230099.contigs.RAST.CDS.1955 or ERR2230099.contigs.RAST.CDS.2416
   MetaNetX MNXR63966

2. Hydrolysis of L-alanyl-L-glutamine, EC 3.4.11.23
   L-alanyl-L-glutamine + H2O <-> L-alanine + L-glutamine  (cytosol)
   Genes: ERR2230099.contigs.RAST.CDS.1955 or ERR2230099.contigs.RAST.CDS.2416
   MetaNetX MNXR63967

3. Hydrolysis of L-alanyl-L-glutamate, EC 3.4.11.23
   L-alanyl-L-glutamate + H2O <-> L-alanine + L-glutamate  (cytosol)
   Genes: ERR2230099.contigs.RAST.CDS.1955 or ERR2230099.contigs.RAST.CDS.2416
   MetaNetX MNXR46338

4. Hydrolysis of L-alanylglycine, EC 3.4.11.23
   L-alanylglycine + H2O <-> L-alanine + Glycine  (cytosol)
   Genes: ERR2230099.contigs.RAST.CDS.1955 or ERR2230099.contigs.RAST.CDS.2416
   MetaNetX MNXR63968

5. Hydrolysis of L-alanyl-L-histidine, EC 3.4.11.23
   L-alanyl-L-histidine + H2O <-> L-alanine + L-histidine  (cytosol)
   Genes: ERR2230099.contigs.RAST.CDS.1955 or ERR2230099.contigs.RAST.CDS.2416
   MetaNetX MNXR63969

6. Hydrolysis of L-alanyl-L-leucine, EC 3.4.11.23
   L-alanyl-L-leucine + H2O <-> L-alanine + L-leucine  (cytosol)
   Genes: ERR2230099.contigs.RAST.CDS.1955 or ERR2230099.contigs.RAST.CDS.2416
   MetaNetX MNXR14387

7. Hydrolysis of L-alanyl-L-threonine, EC 3.4.11.23
   L-alanyl-L-threonine + H2O <-> L-alanine + L-threonine  (cytosol)
   Genes: ERR2230099.contigs.RAST.CDS.1955 or ERR2230099.contigs.RAST.CDS.2416
   MetaNetX MNXR80879

8. Hydrolysis of L-methionyl-L-alanine, EC 3.4.11.23
   H2O + L-methionyl-L-alanine <-> L-alanine + L-methionine  (cytosol)
   Genes: ERR2230099.contigs.RAST.CDS.1955 or ERR2230099.contigs.RAST.CDS.2416
   MetaNetX MNXR80876

9. Hydrolysis of Glycyl-L-methionine, EC 3.4.11.23
   Glycyl-L-methionine + H2O <-> Glycine + L-methionine  (cytosol)
   Genes: ERR2230099.contigs.RAST.CDS.1955 or ERR2230099.contigs.RAST.CDS.2416
   MetaNetX MNXR63965

10. Hydrolysis of Glycyl-L-asparagine, EC 3.4.11.23
   Glycyl-L-asparagine + H2O <-> L-asparagine + Glycine  (cytosol)
   Genes: ERR2230099.contigs.RAST.CDS.1955 or ERR2230099.contigs.RAST.CDS.2416
   MetaNetX MNXR63971

11. Hydrolysis of Glycyl-L-aspartate, EC 3.4.11.23
   Glycyl-L-aspartate + H2O <-> L-aspartate + Glycine  (cytosol)
   Genes: ERR2230099.contigs.RAST.CDS.1955 or ERR2230099.contigs.RAST.CDS.2416
   MetaNetX MNXR63975

12. Hydrolysis of Glycyl-L-glutamine, EC 3.4.11.23
   Glycyl-L-glutamine + H2O <-> L-glutamine + Glycine  (cytosol)
   Genes: ERR2230099.contigs.RAST.CDS.1955 or ERR2230099.contigs.RAST.CDS.2416
   MetaNetX MNXR63972

13. Hydrolysis of Glycyl-L-glutamate, EC 3.4.11.23
   Glycyl-L-glutamate + H2O <-> L-glutamate + Glycine  (cytosol)
   Genes: ERR2230099.contigs.RAST.CDS.1955 or ERR2230099.contigs.RAST.CDS.2416
   MetaNetX MNXR63973

14. Hydrolysis of Glycylleucine, EC 3.4.11.2
   Glycylleucine + H2O <-> Glycine + L-leucine  (cytosol)
   Genes: ERR2230099.contigs.RAST.CDS.1955 or ERR2230099.contigs.RAST.CDS.2416
   MetaNetX MNXR100349

15. Hydrolysis of Glycylphenylalanine, EC 3.4.11.2
   Glycylphenylalanine + H2O <-> Glycine + L-phenylalanine  (cytosol)
   Genes: ERR2230099.contigs.RAST.CDS.1955 or ERR2230099.contigs.RAST.CDS.2416
   MetaNetX MNXR100357

16. Hydrolysis of Prolylglycine, EC 3.4.13.18
   Glycylproline + H2O <-> Glycine + L-proline  (cytosol)
   Genes: ERR2230099.contigs.RAST.CDS.1955 or ERR2230099.contigs.RAST.CDS.2416
   MetaNetX MNXR100360

17. Hydrolysis of Glycyl-L-tyrosine, EC 3.4.11.23
   Glycyl-L-tyrosine + H2O <-> Glycine + L-tyrosine  (cytosol)
   Genes: ERR2230099.contigs.RAST.CDS.1955 or ERR2230099.contigs.RAST.CDS.2416
   MetaNetX MNXR29607

18. Gly-Cys aminopeptidase
   Gly-Cys + H2O -> L-cysteine + Glycine  (cytosol)
   Genes: ERR2230099.contigs.RAST.CDS.1955 or ERR2230099.contigs.RAST.CDS.2416
   MetaNetX MNXR29604